One subsystem of 1321369.3 (emmamglass/PATHGENN), a genome-scale metabolic model of Staphylococcus aureus Bmb9393: 3 reactions and 4 genes.
The model file names no subsystems; reactions are grouped by the subsystem or pathway that their identifiers have in BiGG, VMH, KEGG or MetaCyc, so a group may be only a fragment of its pathway.
The model names genes by KEGG entries, such as suk:SAA6008_02346. These are probably homologs, not this organism's own genes.

1. 1D-myo-Inositol 1-phosphate phosphohydrolase, EC 3.1.3.25
   Inositol 1-phosphate + H2O -> L-Inositol + Phosphate  (cytosol)
   Genes: suk:SAA6008_02346 or sac:SACOL1116

2. 1D-myo-Inositol 4-phosphate phosphohydrolase, EC 3.1.3.25
   Inositol 4-phosphate + H2O -> Phosphate + L-Inositol  (cytosol)
   Genes: suk:SAA6008_02346 or sac:SACOL1116

3. D-Chiro-Inositol:Nad+ Oxidoreductase, EC 1.1.1.18, 1.1.1.369
   (+)-chiro-inositol + NAD <-> (2R,3R,4S,5S,6R)-2,3,4,5,6-pentahydroxycyclohexanone + NADH + H+  (cytosol)
   Genes: muh:HYN43_022425 or pswu:SY83_02090

Subsystem: Inositol phosphate metabolism